MetaCyc:TCA cycle variation V (plant) in an organism or community that the file does not name
Subsystem of Model Exported from COBRA Toolbox (emilpaulitz/PCM), a genome-scale metabolic model of an organism or community that the file does not name. It holds 6 reactions and 2 genes.

- NAD+ + Malate ⇌ NADH + Oxaloacetate + H+, proton in the chloroplast. (S)-malate:NAD+ oxidoreductase (EC 1.1.1.37), encoded by ATBay_0_3G43560.
- H2O, water + [FA0705] CoA 2:0 [Acetyl coenzyme A] + Oxaloacetate → CoA + H+, proton + Citrate in the chloroplast. acetyl-CoA:oxaloacetate C-acetyltransferase (thioester-hydrolysing) (EC 2.3.3.1, 2.3.3.3, 2.3.3.5, 2.3.3.16), no gene assigned.
- Citrate ⇌ H2O, water + cis-Aconitate in the chloroplast. citrate hydro-lyase (cis-aconitate-forming) (EC 4.2.1.3), encoded by ATBay_0_2G13600.
- Malate ⇌ H2O, water + Fumarate in the chloroplast. (S)-malate hydro-lyase (fumarate-forming) (EC 4.2.1.2), no gene assigned. Imported from aragem model, gpr from Uniprot
- NAD+ + Malate → NADH + CO2, carbon dioxide + Pyruvate in the chloroplast. (S)-malate:NAD+ oxidoreductase (decarboxylating) (EC 1.1.1.38, 1.1.1.39), no gene assigned. Imported from aragem model, gpr from Uniprot
- NAD+ + CoA + alpha-Ketoglutarate, 2-Oxoglutarate → NADH + CO2, carbon dioxide + Succinyl-CoA in the chloroplast. 2-oxoglutarate:NAD+ 2-oxidoreductase (CoA-succinylating); (EC 1.2.1.105), no gene assigned. Evidence and GPR from Uniprot or BRENDA